One subsystem of KBase model GCF_000493735.1, a genome-scale metabolic model of Carnobacterium inhibens subsp. gilichinskyi: 4 reactions and 5 genes.
The model file names no subsystems; reactions are grouped by the subsystem or pathway that their identifiers have in BiGG, VMH, KEGG or MetaCyc, so a group may be only a fragment of its pathway.

- H2O + Cys-Gly <=> Glycine + L-Cysteine in the cytosol. L-cysteinylglycine dipeptidase (EC 3.4.11.1, 3.4.11.2, 3.4.11.23), encoded by (Q783_RS09835 and Q783_RS06995) or Q783_RS02820. KEGG R00899.
- ATP + Glycine + gamma-Glutamylcysteine => ADP + Phosphate + GSH + H+ in the cytosol. gamma-L-Glutamyl-L-cysteine:glycine ligase (ADP-forming) (EC 6.3.2.3), encoded by Q783_RS03865. KEGG R00497.
- NADP + 2 GSH <=> NADPH + H+ + Oxidized glutathione in the cytosol. glutathione:NADP+ oxidoreductase (EC 1.6.4.2, 1.8.1.7), encoded by Q783_RS08080. KEGG R00115.
- ATP + L-Glutamate + L-Cysteine => ADP + Phosphate + H+ + gamma-Glutamylcysteine in the cytosol. L-Glutamate:L-cysteine gamma-ligase (ADP-forming) (EC 6.3.2.2), encoded by Q783_RS03865. KEGG R00894.

Subsystem: Glutathione metabolism